Lipoic acid metabolism - Corynebacterium glutamicum ATCC 21831
KEGG pathway cgj00785
Organism: Corynebacterium glutamicum ATCC 21831 (Prokaryotes > Bacteria > Actinomycetota > Corynebacterium)
The steps and any description are KEGG's general ones. This genome's genes are matched to them by orthology.
Class: Metabolism > Metabolism of cofactors and vitamins

Pyruvate oxidation, pyruvate => acetyl-CoA (module M00307, complete in this genome)
(1) Pyruvate + Thiamin diphosphate => 2-(alpha-Hydroxyethyl)thiamine diphosphate. Pyruvate + Thiamin diphosphate <=> 2-(alpha-Hydroxyethyl)thiamine diphosphate + CO2 (R00014, EC 1.2.4.1). Catalysed by pyruvate dehydrogenase E1 component: AR0_10705.
(2) 2-(alpha-Hydroxyethyl)thiamine diphosphate + Enzyme N6-(lipoyl)lysine <=> [Dihydrolipoyllysine-residue acetyltransferase] S-acetyldihydrolipoyllysine + Thiamin diphosphate (R03270, EC 1.2.4.1). Catalysed by pyruvate dehydrogenase E1 component: AR0_10705.
(3) [Dihydrolipoyllysine-residue acetyltransferase] S-acetyldihydrolipoyllysine => Acetyl-CoA + Enzyme N6-(dihydrolipoyl)lysine. Acetyl-CoA + Enzyme N6-(dihydrolipoyl)lysine <=> CoA + [Dihydrolipoyllysine-residue acetyltransferase] S-acetyldihydrolipoyllysine (R02569, EC 2.3.1.12). Catalysed by pyruvate dehydrogenase E2 component (dihydrolipoyllysine-residue acetyltransferase): AR0_10490.
Alternative to steps 1-3: Pyruvate => Acetyl-CoA. Pyruvate + CoA + NAD+ <=> Acetyl-CoA + CO2 + NADH + H+ (R00209, EC 1.2.1.104). Catalysed by pyruvate dehydrogenase E1 component: AR0_10705; dihydrolipoyl dehydrogenase: AR0_02365; pyruvate dehydrogenase E2 component (dihydrolipoyllysine-residue acetyltransferase): AR0_10490.
(4) Enzyme N6-(dihydrolipoyl)lysine <=> Enzyme N6-(lipoyl)lysine. Enzyme N6-(dihydrolipoyl)lysine + NAD+ <=> Enzyme N6-(lipoyl)lysine + NADH + H+ (R07618, EC 1.8.1.4). Catalysed by dihydrolipoyl dehydrogenase: AR0_02365.

Lipoic acid biosynthesis, plants and bacteria, octanoyl-ACP => dihydrolipoyl-E2/H (module M00881, complete in this genome)
(1) Octanoyl-[acp] => [Lipoyl-carrier protein E2]-N6-octanoyl-L-lysine. Octanoyl-[acp] + Lipoyl-carrier protein E2 <=> [Lipoyl-carrier protein E2]-N6-octanoyl-L-lysine + Acyl-carrier protein (R12427, EC 2.3.1.181). Catalysed by lipoyl(octanoyl) transferase: AR0_10505.
(2) [Lipoyl-carrier protein E2]-N6-octanoyl-L-lysine => Enzyme N6-(dihydrolipoyl)lysine. [Lipoyl-carrier protein E2]-N6-octanoyl-L-lysine + [Fe-S] cluster scaffold protein carrying a [4Fe-4S]2+ cluster + 2 S-Adenosyl-L-methionine + 2 Reduced [2Fe-2S] ferredoxin + 8 H+ <=> Enzyme N6-(dihydrolipoyl)lysine + [Fe-S] cluster scaffold protein + 2 Hydrogen sulfide + 4 Fe2+ + 2 L-Methionine + 2 5'-Deoxyadenosine + 2 Oxidized [2Fe-2S] ferredoxin (R12423, EC 2.8.1.8). Catalysed by lipoyl synthase: AR0_10510.
(3) From the substrate of step 1: Octanoyl-[acp] => [Glycine cleavage system H]-N6-octanoyl-L-lysine. Octanoyl-[acp] + Glycine cleavage system H <=> [Glycine cleavage system H]-N6-octanoyl-L-lysine + Acyl-carrier protein (R12428, EC 2.3.1.181). Catalysed by lipoyl(octanoyl) transferase: AR0_10505.
(4) [Glycine cleavage system H]-N6-octanoyl-L-lysine => Dihydrolipoylprotein. [Glycine cleavage system H]-N6-octanoyl-L-lysine + [Fe-S] cluster scaffold protein carrying a [4Fe-4S]2+ cluster + 2 S-Adenosyl-L-methionine + 2 Reduced [2Fe-2S] ferredoxin + 8 H+ <=> Dihydrolipoylprotein + [Fe-S] cluster scaffold protein + 2 Hydrogen sulfide + 4 Fe2+ + 2 L-Methionine + 2 5'-Deoxyadenosine + 2 Oxidized [2Fe-2S] ferredoxin (R12424, EC 2.8.1.8). Catalysed by lipoyl synthase: AR0_10510.

Further reactions
Dihydrolipoylprotein <=> Lipoylprotein. Dihydrolipoylprotein + NAD+ <=> Lipoylprotein + NADH + H+ (R03815, EC 1.8.1.4). Catalysed by dihydrolipoyl dehydrogenase: AR0_02365.
2-Oxoglutarate + Thiamin diphosphate => 3-Carboxy-1-hydroxypropyl-ThPP. 2-Oxoglutarate + Thiamin diphosphate <=> 3-Carboxy-1-hydroxypropyl-ThPP + CO2 (R00621, EC 1.2.4.2). Catalysed by multifunctional 2-oxoglutarate metabolism enzyme: kgd (AR0_06145).
3-Carboxy-1-hydroxypropyl-ThPP + Enzyme N6-(lipoyl)lysine <=> [Dihydrolipoyllysine-residue succinyltransferase] S-succinyldihydrolipoyllysine + Thiamin diphosphate (R03316, EC 1.2.4.2). Catalysed by multifunctional 2-oxoglutarate metabolism enzyme: kgd.
[Dihydrolipoyllysine-residue succinyltransferase] S-succinyldihydrolipoyllysine => Succinyl-CoA + Enzyme N6-(dihydrolipoyl)lysine. Succinyl-CoA + Enzyme N6-(dihydrolipoyl)lysine <=> CoA + [Dihydrolipoyllysine-residue succinyltransferase] S-succinyldihydrolipoyllysine (R02570, EC 2.3.1.61). Catalysed by multifunctional 2-oxoglutarate metabolism enzyme: kgd.
(R)-Lipoate => Lipoyl-AMP. ATP + (R)-Lipoate <=> Diphosphate + Lipoyl-AMP (R07770, EC 6.3.1.20). Catalysed by lipoate---protein ligase: AR0_05870.
Octanoic acid => [Lipoyl-carrier protein E2]-N6-octanoyl-L-lysine. ATP + Octanoic acid + Lipoyl-carrier protein E2 <=> [Lipoyl-carrier protein E2]-N6-octanoyl-L-lysine + AMP + Diphosphate (R12429, EC 6.3.1.20). Catalysed by lipoate---protein ligase: AR0_05870.
(R)-Lipoate => Lipoylprotein. ATP + (R)-Lipoate + Glycine cleavage system H <=> Lipoylprotein + AMP + Diphosphate (R12433, EC 6.3.1.20). Catalysed by lipoate---protein ligase: AR0_05870.
Dihydrolipoate => Dihydrolipoyl-AMP. ATP + Dihydrolipoate <=> Dihydrolipoyl-AMP + Diphosphate (R12434). Catalysed by lipoate---protein ligase: AR0_05870.
(R)-Lipoate => Enzyme N6-(lipoyl)lysine. ATP + (R)-Lipoate + Lipoyl-carrier protein E2 <=> Enzyme N6-(lipoyl)lysine + AMP + Diphosphate (R12449, EC 6.3.1.20). Catalysed by lipoate---protein ligase: AR0_05870.

Modules complete in this genome
Pyruvate oxidation, pyruvate => acetyl-CoA (M00307)
Lipoic acid biosynthesis, plants and bacteria, octanoyl-ACP => dihydrolipoyl-E2/H (M00881)
